Vitamin B6 metabolism - Moraxella sp. DOX410
KEGG pathway mow00750
Organism: Moraxella sp. DOX410 (Prokaryotes > Bacteria > other Gammaproteobacteria > Moraxella)
Genes are placed on KEGG's reference pathway by orthology. The organism may not use every step.
Only part of this genome's gene assignments is listed here.
Class: Metabolism > Metabolism of cofactors and vitamins

Pyridoxal phosphate biosynthesis, erythrose-4P => pyridoxal-P (module M00124, partly present):
1) D-Erythrose 4-phosphate <=> 4-Phospho-D-erythronate. Reaction R01825.
2) 4-Phospho-D-erythronate <=> 2-Oxo-3-hydroxy-4-phosphobutanoate. Reaction R04210.
3) 2-Oxo-3-hydroxy-4-phosphobutanoate <=> O-Phospho-4-hydroxy-L-threonine. O-Phospho-4-hydroxy-L-threonine + 2-Oxoglutarate <=> 2-Oxo-3-hydroxy-4-phosphobutanoate + L-Glutamate (R05085, EC 2.6.1.52). Catalysed by phosphoserine aminotransferase: serC (RNZ41_03820).
4) O-Phospho-4-hydroxy-L-threonine => 2-Amino-3-oxo-4-phosphonooxybutyrate. O-Phospho-4-hydroxy-L-threonine + NAD+ <=> 2-Amino-3-oxo-4-phosphonooxybutyrate + NADH + H+ (R05681, EC 1.1.1.262). Catalysed by 4-hydroxythreonine-4-phosphate dehydrogenase: pdxA (RNZ41_04465).
5) 2-Amino-3-oxo-4-phosphonooxybutyrate => 3-Amino-2-oxopropyl phosphate. 2-Amino-3-oxo-4-phosphonooxybutyrate <=> 3-Amino-2-oxopropyl phosphate + CO2 (R07406, EC 1.1.1.262). Catalysed by 4-hydroxythreonine-4-phosphate dehydrogenase: pdxA.
6) 3-Amino-2-oxopropyl phosphate => Pyridoxine phosphate. 3-Amino-2-oxopropyl phosphate + 1-Deoxy-D-xylulose 5-phosphate <=> Pyridoxine phosphate + Orthophosphate + 2 H2O (R05838, EC 2.6.99.2). Catalysed by pyridoxine 5-phosphate synthase: pdxJ (RNZ41_00950).
7) Pyridoxine phosphate => Pyridoxal phosphate. Pyridoxine phosphate + Oxygen <=> Hydrogen peroxide + Pyridoxal phosphate (R00278, EC 1.4.3.5). Catalysed by pyridoxamine 5'-phosphate oxidase: pdxH (RNZ41_05925).

Further reactions:
  O-Phospho-4-hydroxy-L-threonine => 4-Hydroxy-L-threonine. O-Phospho-4-hydroxy-L-threonine + H2O <=> 4-Hydroxy-L-threonine + Orthophosphate (R05086, EC 4.2.3.1). Catalysed by threonine synthase: thrC (RNZ41_00055).
  Pyridoxine <=> Pyridoxal. Pyridoxine + Oxygen <=> Pyridoxal + Hydrogen peroxide (R01711, EC 1.4.3.5). Catalysed by pyridoxamine 5'-phosphate oxidase: pdxH.
  Pyridoxamine phosphate => Pyridoxal phosphate. Pyridoxamine phosphate + H2O + Oxygen <=> Pyridoxal phosphate + Ammonia + Hydrogen peroxide (R00277, EC 1.4.3.5). Catalysed by pyridoxamine 5'-phosphate oxidase: pdxH.
  Pyridoxamine <=> Pyridoxal. Pyridoxamine + H2O + Oxygen <=> Pyridoxal + Ammonia + Hydrogen peroxide (R01710, EC 1.4.3.5). Catalysed by pyridoxamine 5'-phosphate oxidase: pdxH.
